AGORA2 Escherichia coli P0304816 2: Glycine, serine, alanine, and threonine metabolism
Organism: Escherichia coli P0304816 2
22 reactions and 27 genes.

- ammonioacetone + H2O + O2 -> Hydrogen peroxide + methylglyoxal + Ammonium in the cytosol. Aminoacetone:Oxygen Oxidoreductase (Deaminating) (Flavin-Containing) (EC 1.4.3.21, 1.4.3.4, 1.4.3.6), encoded by ECP03048162_RS12030.
- L-aspartate + ATP -> 4-Phospho-L-aspartate + ADP in the cytosol. aspartate kinase, irreversible, encoded by 1116178.3.4593.peg or 1116178.3.4675.peg or 1116178.3.5156.peg.
- L-Aspartate 4-semialdehyde + NADP+ + phosphate <-> 4-Phospho-L-aspartate + H+ + NADPH in the cytosol. aspartate-semialdehyde dehydrogenase (EC 1.2.1.11), encoded by 1116178.3.2855_2.peg or 1116178.3.4067_2.peg.
- Choline + NAD+ -> betaine aldehyde + H+ + NADH in the cytosol. choline dehydrogenase (EC 1.1.1.-, 1.1.1.1), encoded by ECP03048162_RS03990.
- betaine aldehyde + H2O + NAD+ -> glycine betaine + 2 H+ + NADH in the cytosol. betaine-aldehyde dehydrogenase (EC 1.2.1.8), encoded by ECP03048162_RS03995.
- betaine aldehyde + H2O + NADP+ -> glycine betaine + 2 H+ + NADPH in the cytosol. betaine-aldehyde dehydrogenase (EC 1.2.1.8), encoded by ECP03048162_RS03995.
- L-homoserine + NAD+ <-> L-Aspartate 4-semialdehyde + H+ + NADH in the cytosol. homoserine dehydrogenase (NADH) (EC 1.1.1.3), encoded by 1116178.3.4593_1.peg or 1116178.3.5156_1.peg.
- L-homoserine + NADP+ <-> L-Aspartate 4-semialdehyde + H+ + NADPH in the cytosol. homoserine dehydrogenase (NADPH) (EC 1.1.1.3), encoded by 1116178.3.4593.peg or 1116178.3.5156.peg.
- ATP + L-homoserine -> ADP + H+ + O-phosphonato-L-homoserine(2-) in the cytosol. homoserine kinase (EC 2.7.1.39), encoded by 1116178.3.5157_6.peg.
- H2O + O-phosphonato-L-homoserine(2-) -> phosphate + L-threonine in the cytosol. Threonine Synthase (EC 4.2.3.1), encoded by 1116178.3.5158.peg.
- L-threonine -> Acetaldehyde + Glycine in the cytosol. Threonine aldolase, encoded by 1116178.3.1324.peg.
- Glycine + H+ + Lipoylprotein -> S-Aminomethyldihydrolipoylprotein + CO2 in the cytosol. glycine-cleavage complex (EC 1.4.4.2), encoded by ECP03048162_RS18350.
- S-Aminomethyldihydrolipoylprotein + 5,6,7,8-Tetrahydrofolate -> Dihydrolipolprotein + 5,10-Methylenetetrahydrofolate + Ammonium in the cytosol. glycine cleavage complex (EC 2.1.2.10), encoded by ECP03048162_RS18355 and ECP03048162_RS18360.
- Dihydrolipolprotein + NAD+ -> H+ + Lipoylprotein + NADH in the cytosol. glycine-cleavage complex (EC 1.8.1.4), encoded by ECP03048162_RS02600 or (ECP03048162_RS18350 and ECP03048162_RS18355) or (ECP03048162_RS18355 and unknown genes.
- L-serine + 5,6,7,8-Tetrahydrofolate <-> Glycine + H2O + 5,10-Methylenetetrahydrofolate in the cytosol. Glycine Hydroxymethyltransferase, Reversible (EC 2.1.2.1), encoded by 1116178.3.3070.peg.
- Acetyl-CoA + Glycine <-> L-2-amino-3-oxobutanoic acid + CoA in the cytosol. glycine C-acetyltransferase (EC 2.3.1.29), encoded by 1116178.3.3664_5.peg or 1116178.3.4275_4.peg.
- NAD+ + L-threonine -> L-2-amino-3-oxobutanoic acid + H+ + NADH in the cytosol. L-threonine dehydrogenase (EC 1.1.1.103), encoded by 1116178.3.4274.peg.
- L-threonine -> 2-Oxobutanoate + Ammonium in the cytosol. L-Threonine Deaminase (EC 4.3.1.19), encoded by 1116178.3.3803_2.peg or 1116178.3.4428_3.peg.
- 3-Phospho-D-glycerate + NAD+ <-> 3-phosphonatooxypyruvate(3-) + H+ + NADH in the cytosol. 3-Phospho-D-glycerateNAD+ 2-oxidoreductase (EC 1.1.1.95), encoded by 1116178.3.1556.peg.
- 3-phosphonatooxypyruvate(3-) + L-glutamate -> 2-Oxoglutarate + O-Phospho-L-serine in the cytosol. Phosphoserine Transaminase (EC 2.6.1.52), encoded by 1116178.3.1361_2.peg.
- H2O + O-Phospho-L-serine -> phosphate + L-serine in the cytosol. Phosphoserine Phosphatase (L-Serine) (EC 3.1.3.3), encoded by 1116178.3.5139_4.peg.
- D-serine -> Ammonium + Pyruvate in the cytosol. d_Serine deaminase (EC 4.3.1.18), encoded by ECP03048162_RS14890.

Genes: ECP03048162_RS12030, 1116178.3.2855_2.peg, 1116178.3.4067_2.peg, 1116178.3.4593.peg, 1116178.3.4675.peg, 1116178.3.5156.peg, ECP03048162_RS03995, ECP03048162_RS03990, ECP03048162_RS18350, ECP03048162_RS18355, ECP03048162_RS18360, ECP03048162_RS02600, 1116178.3.3070.peg, 1116178.3.3664_5.peg, 1116178.3.4275_4.peg, 1116178.3.4593_1.peg, 1116178.3.5156_1.peg, 1116178.3.5157_6.peg, 1116178.3.1556.peg, 1116178.3.1361_2.peg, 1116178.3.5139_4.peg, ECP03048162_RS14890, 1116178.3.1324.peg, 1116178.3.4274.peg, 1116178.3.3803_2.peg, 1116178.3.4428_3.peg, 1116178.3.5158.peg